Glycerophospholipid metabolism in an organism or community that the file does not name
Subsystem of SRR9206304.asm1 (Gibbons-Lab/2021_microbiome_course_data), a genome-scale metabolic model of an organism or community that the file does not name. It holds 110 reactions and 15 genes.
The model file names no subsystems; reactions are grouped by the subsystem or pathway that their identifiers have in BiGG, VMH, KEGG or MetaCyc, so a group may be only a fragment of its pathway.

1. 2-acyl-glycerophospho-ethanolamine acyltransferase (n-C14:0)
   2-Acyl-sn-glycero-3-phosphoethanolamine (n-C14:0) + ATP + Tetradecanoate (n-C14:0) -> AMP + Phosphatidylethanolamine (ditetradecanoyl, n-C14:0) + Diphosphate  (cytosol)
   Genes: k141_40_27 or k141_8_4

2. 2-acyl-glycerophospho-ethanolamine acyltransferase (n-C16:0), EC 2.3.1.40
   2-Acyl-sn-glycero-3-phosphoethanolamine (n-C16:0) + ATP + Hexadecanoate (n-C16:0) -> AMP + Phosphatidylethanolamine (dihexadecanoyl, n-C16:0) + Diphosphate  (cytosol)
   Genes: k141_40_27 or k141_8_4

3. 2-acyl-glycerophospho-ethanolamine acyltransferase (n-C18:0), EC 2.3.1.40
   2-Acyl-sn-glycero-3-phosphoethanolamine (n-C18:0) + ATP + Octadecanoate (n-C18:0) -> AMP + Phosphatidylethanolamine (dioctadecanoyl, n-C18:0) + Diphosphate  (cytosol)
   Genes: k141_40_27 or k141_8_4

4. 2-acyl-glycerophospho-ethanolamine acyltransferase (n-C18:1)
   2-Acyl-sn-glycero-3-phosphoethanolamine (n-C18:1) + ATP + Octadecenoate (n-C18:1) -> AMP + Phosphatidylethanolamine (dioctadec-11-enoyl, n-C18:1) + Diphosphate  (cytosol)
   Genes: k141_40_27 or k141_8_4

5. 2-acyl-glycerophospho-glycerol acyltransferase (n-C18:1)
   2-Acyl-sn-glycero-3-phosphoglycerol (n-C18:1) + ATP + Octadecenoate (n-C18:1) -> AMP + Phosphatidylglycerol (dioctadec-11-enoyl, n-C18:1) + Diphosphate  (cytosol)
   Genes: k141_40_27 or k141_8_4

6. Acyl-(acyl carrier protein):phosphate acyltransferase (C12:0)
   Dodecanoyl-ACP (n-C12:0ACP) + H+ + Phosphate -> Acyl carrier protein + Dodecanoly-phosphate (n-C12:0)  (cytosol)
   Genes: k141_167_23

7. Acylphosphatase (C12:0)
   Dodecanoly-phosphate (n-C12:0) + H2O -> Dodecanoate (n-C12:0) + 2 H+ + Phosphate  (cytosol)

8. 2-acyl-glycerophospho-ethanolamine acyltransferase (n-C12:0)
   2-Acyl-sn-glycero-3-phosphoethanolamine (n-C12:0) + ATP + Dodecanoate (n-C12:0) -> AMP + Phosphatidylethanolamine (didodecanoyl, n-C12:0) + Diphosphate  (cytosol)
   Genes: k141_40_27 or k141_8_4

9. 2-acyl-glycerophospho-glycerol acyltransferase (n-C12:0)
   2-Acyl-sn-glycero-3-phosphoglycerol (n-C12:0) + ATP + Dodecanoate (n-C12:0) -> AMP + Phosphatidylglycerol (didodecanoyl, n-C12:0) + Diphosphate  (cytosol)
   Genes: k141_40_27 or k141_8_4

10. Acyl-(acyl carrier protein):phosphate acyltransferase (C14:1)
   H+ + Phosphate + Cis-tetradec-7-enoyl-[acyl-carrier protein] (n-C14:1) -> Acyl carrier protein + Tetradecanoyl-phosphate (n-C14:1)  (cytosol)
   Genes: k141_167_23

11. Acylphosphatase (C14:1)
   H2O + Tetradecanoyl-phosphate (n-C14:1) -> 2 H+ + Phosphate + Tetradecenoate (n-C14:1)  (cytosol)

12. 2-acyl-glycerophospho-ethanolamine acyltransferase (n-C14:1)
   2-Acyl-sn-glycero-3-phosphoethanolamine (n-C14:1) + ATP + Tetradecenoate (n-C14:1) -> AMP + Phosphatidylethanolamine (ditetradec-7-enoyl, n-C14:1) + Diphosphate  (cytosol)
   Genes: k141_40_27 or k141_8_4

13. 2-acyl-glycerophospho-glycerol acyltransferase (n-C14:1)
   2-Acyl-sn-glycero-3-phosphoglycerol (n-C14:1) + ATP + Tetradecenoate (n-C14:1) -> AMP + Phosphatidylglycerol (ditetradec-7-enoyl, n-C14:1) + Diphosphate  (cytosol)
   Genes: k141_40_27 or k141_8_4

14. Acyl-(acyl carrier protein):phosphate acyltransferase (C16:1)
   H+ + Cis-hexadec-9-enoyl-[acyl-carrier protein] (n-C16:1) + Phosphate -> Acyl carrier protein + Hexadecanoyl-phosphate (n-C16:1)  (cytosol)
   Genes: k141_167_23

15. Acylphosphatase (C16:1)
   H2O + Hexadecanoyl-phosphate (n-C16:1) -> 2 H+ + Hexadecenoate (n-C16:1) + Phosphate  (cytosol)

16. 2-acyl-glycerophospho-ethanolamine acyltransferase (n-C16:1)
   2-Acyl-sn-glycero-3-phosphoethanolamine (n-C16:1) + ATP + Hexadecenoate (n-C16:1) -> AMP + Phosphatidylethanolamine (dihexadec-9enoyl, n-C16:1) + Diphosphate  (cytosol)
   Genes: k141_40_27 or k141_8_4

17. 2-acyl-glycerophospho-glycerol acyltransferase (n-C16:1)
   2-Acyl-sn-glycero-3-phosphoglycerol (n-C16:1) + ATP + Hexadecenoate (n-C16:1) -> AMP + Phosphatidylglycerol (dihexadec-9-enoyl, n-C16:1) + Diphosphate  (cytosol)
   Genes: k141_40_27 or k141_8_4

18. Glycerol 3 phosphate dehydrogenase  NAD, EC 1.1.1.8, 1.1.1.94
   Dihydroxyacetone phosphate + H+ + NADH <-> Glycerol 3-phosphate + NAD+  (cytosol)
   Genes: k141_187_10

19. Glycerol-3-phosphate acyltransferase (C12:0), EC 2.3.1.15
   Dodecanoyl-ACP (n-C12:0ACP) + Glycerol 3-phosphate -> 1-dodecanoyl-sn-glycerol 3-phosphate + Acyl carrier protein  (cytosol)
   Genes: k141_167_23

20. 1-tetradecanoyl-sn-glycerol 3-phosphate O-acyltransferase (n-C12:0), EC 2.3.1.51
   1-dodecanoyl-sn-glycerol 3-phosphate + Dodecanoyl-ACP (n-C12:0ACP) -> Acyl carrier protein + 1,2-didodecanoyl-sn-glycerol 3-phosphate  (cytosol)
   Genes: k141_42_55

21. CDP-diacylglycerol synthetase (n-C12:0), EC 2.7.7.41
   CTP + H+ + 1,2-didodecanoyl-sn-glycerol 3-phosphate -> CDP-1,2-didodecanoylglycerol + Diphosphate  (cytosol)
   Genes: k141_197_8

22. Phosphatidylglycerol synthase (n-C12:0), EC 2.7.8.5
   CDP-1,2-didodecanoylglycerol + Glycerol 3-phosphate -> CMP + H+ + Phosphatidylglycerophosphate (didodecanoyl, n-C12:0)  (cytosol)

23. Phosphatidylglycerol phosphate phosphatase (n-C14:0), EC 3.1.3.27
   H2O + Phosphatidylglycerophosphate (didodecanoyl, n-C12:0) -> Phosphatidylglycerol (didodecanoyl, n-C12:0) + Phosphate  (cytosol)
   Genes: k141_243_31 or k141_81_9

24. Phosphatidylserine syntase (n-C12:0), EC 2.7.8.8
   CDP-1,2-didodecanoylglycerol + L-Serine -> CMP + H+ + Phosphatidylserine (didodecanoyl, n-C12:0)  (cytosol)
   Genes: k141_51_40

25. Phosphatidylserine decarboxylase (n-C12:0), EC 4.1.1.65
   H+ + Phosphatidylserine (didodecanoyl, n-C12:0) -> CO2 + Phosphatidylethanolamine (didodecanoyl, n-C12:0)  (cytosol)
   Genes: k141_51_41

26. Phosphatidate phosphatase (n-C12:0)
   H2O + 1,2-didodecanoyl-sn-glycerol 3-phosphate -> 1,2-Diacyl-sn-glycerol (didodecanoyl, n-C12:0) + Phosphate  (cytosol)
   Genes: k141_81_9

27. Diacylglycerol kinase (n-C12:0)
   1,2-Diacyl-sn-glycerol (didodecanoyl, n-C12:0) + ATP -> ADP + H+ + 1,2-didodecanoyl-sn-glycerol 3-phosphate  (cytosol)

28. Glycerol-3-phosphate acyltransferase (C14:1), EC 2.3.1.15
   Glycerol 3-phosphate + Cis-tetradec-7-enoyl-[acyl-carrier protein] (n-C14:1) -> 1-tetradec-7-enoyl-sn-glycerol 3-phosphate + Acyl carrier protein  (cytosol)
   Genes: k141_167_23

29. 1-tetradec-7-enoyl-sn-glycerol 3-phosphate O-acyltransferase (n-C14:1), EC 2.3.1.51
   1-tetradec-7-enoyl-sn-glycerol 3-phosphate + Cis-tetradec-7-enoyl-[acyl-carrier protein] (n-C14:1) -> Acyl carrier protein + 1,2-ditetradec-7-enoyl-sn-glycerol 3-phosphate  (cytosol)
   Genes: k141_42_55

30. CDP-diacylglycerol synthetase (n-C14:1), EC 2.7.7.41
   CTP + H+ + 1,2-ditetradec-7-enoyl-sn-glycerol 3-phosphate -> CDP-1,2-ditetradec-7-enoylglycerol + Diphosphate  (cytosol)
   Genes: k141_197_8

31. Phosphatidylglycerol synthase (n-C14:1)
   CDP-1,2-ditetradec-7-enoylglycerol + Glycerol 3-phosphate -> CMP + H+ + Phosphatidylglycerophosphate (ditetradec-7-enoyl, n-C14:1)  (cytosol)

32. Phosphatidylglycerol phosphate phosphatase (n-C14:1)
   H2O + Phosphatidylglycerophosphate (ditetradec-7-enoyl, n-C14:1) -> Phosphatidylglycerol (ditetradec-7-enoyl, n-C14:1) + Phosphate  (cytosol)
   Genes: k141_243_31 or k141_81_9

33. Phosphatidylserine syntase (n-C14:1)
   CDP-1,2-ditetradec-7-enoylglycerol + L-Serine -> CMP + H+ + Phosphatidylserine (ditetradec-7-enoyl, n-C14:1)  (cytosol)
   Genes: k141_51_40

34. Phosphatidylserine decarboxylase (n-C14:1)
   H+ + Phosphatidylserine (ditetradec-7-enoyl, n-C14:1) -> CO2 + Phosphatidylethanolamine (ditetradec-7-enoyl, n-C14:1)  (cytosol)
   Genes: k141_51_41

35. Phosphatidate phosphatase (n-C14:1)
   H2O + 1,2-ditetradec-7-enoyl-sn-glycerol 3-phosphate -> 1,2-Diacyl-sn-glycerol (ditetradec-7-enoyl, n-C14:1) + Phosphate  (cytosol)
   Genes: k141_81_9

36. Diacylglycerol kinase (n-C14:1)
   1,2-Diacyl-sn-glycerol (ditetradec-7-enoyl, n-C14:1) + ATP -> ADP + H+ + 1,2-ditetradec-7-enoyl-sn-glycerol 3-phosphate  (cytosol)

37. Glycerol-3-phosphate acyltransferase (C16:1), EC 2.3.1.15
   Glycerol 3-phosphate + Cis-hexadec-9-enoyl-[acyl-carrier protein] (n-C16:1) -> 1-hexadec-9-enoyl-sn-glycerol 3-phosphate + Acyl carrier protein  (cytosol)
   Genes: k141_167_23

38. 1-hexadec-7-enoyl-sn-glycerol 3-phosphate O-acyltransferase (n-C16:1), EC 2.3.1.51
   1-hexadec-9-enoyl-sn-glycerol 3-phosphate + Cis-hexadec-9-enoyl-[acyl-carrier protein] (n-C16:1) -> Acyl carrier protein + 1,2-dihexadec-9-enoyl-sn-glycerol 3-phosphate  (cytosol)
   Genes: k141_42_55

39. CDP-diacylglycerol synthetase (n-C16:1), EC 2.7.7.41
   CTP + H+ + 1,2-dihexadec-9-enoyl-sn-glycerol 3-phosphate -> CDP-1,2-dihexadec-9-enoylglycerol + Diphosphate  (cytosol)
   Genes: k141_197_8

40. Phosphatidylglycerol synthase (n-C16:1), EC 2.7.8.5
   CDP-1,2-dihexadec-9-enoylglycerol + Glycerol 3-phosphate -> CMP + H+ + Phosphatidylglycerophosphate (dihexadec-9-enoyl, n-C16:1)  (cytosol)

41. Phosphatidylglycerol phosphate phosphatase (n-C16:1), EC 3.1.3.27
   H2O + Phosphatidylglycerophosphate (dihexadec-9-enoyl, n-C16:1) -> Phosphatidylglycerol (dihexadec-9-enoyl, n-C16:1) + Phosphate  (cytosol)
   Genes: k141_243_31 or k141_81_9

42. Phosphatidylserine syntase (n-C16:1), EC 2.7.8.8
   CDP-1,2-dihexadec-9-enoylglycerol + L-Serine -> CMP + H+ + Phosphatidylserine (dihexadec-9-enoyl, n-C16:1)  (cytosol)
   Genes: k141_51_40

43. Phosphatidylserine decarboxylase (n-C16:1), EC 4.1.1.65
   H+ + Phosphatidylserine (dihexadec-9-enoyl, n-C16:1) -> CO2 + Phosphatidylethanolamine (dihexadec-9enoyl, n-C16:1)  (cytosol)
   Genes: k141_51_41

44. Phosphatidate phosphatase (n-C16:1)
   H2O + 1,2-dihexadec-9-enoyl-sn-glycerol 3-phosphate -> 1,2-Diacyl-sn-glycerol (dihexadec-9-enoyl, n-C16:1) + Phosphate  (cytosol)
   Genes: k141_81_9

45. Diacylglycerol kinase (n-C16:1)
   1,2-Diacyl-sn-glycerol (dihexadec-9-enoyl, n-C16:1) + ATP -> ADP + H+ + 1,2-dihexadec-9-enoyl-sn-glycerol 3-phosphate  (cytosol)

46. Phosphatidylglycerol synthase (n-C14:0)
   CDP-1,2-ditetradecanoylglycerol + Glycerol 3-phosphate -> CMP + H+ + Phosphatidylglycerophosphate (ditetradecanoyl, n-C14:0)  (cytosol)

47. Phosphatidylglycerol phosphate phosphatase (n-C14:0)
   H2O + Phosphatidylglycerophosphate (ditetradecanoyl, n-C14:0) -> Phosphatidylglycerol (ditetradecanoyl, n-C14:0) + Phosphate  (cytosol)
   Genes: k141_243_31 or k141_81_9

48. Phosphatidylglycerol synthase (n-C16:0), EC 2.7.8.5
   CDP-1,2-dihexadecanoylglycerol + Glycerol 3-phosphate -> CMP + H+ + Phosphatidylglycerophosphate (dihexadecanoyl, n-C16:0)  (cytosol)
   Genes: k141_243_33

49. Phosphatidylglycerol phosphate phosphatase (n-C16:0), EC 3.1.3.27
   H2O + Phosphatidylglycerophosphate (dihexadecanoyl, n-C16:0) -> Phosphatidylglycerol (dihexadecanoyl, n-C16:0) + Phosphate  (cytosol)
   Genes: k141_243_31 or k141_81_9

50. Cardiolipin synthase (n-C16:0)
   2 Phosphatidylglycerol (dihexadecanoyl, n-C16:0) <-> Cardiolipin (tetrahexadecanoyl, n-C16:0) + Glycerol  (cytosol)
   Genes: k141_46_12

51. Phosphatidylglycerol synthase (n-C18:0), EC 2.7.8.5
   CDP-1,2-dioctadecanoylglycerol + Glycerol 3-phosphate -> CMP + H+ + Phosphatidylglycerophosphate (dioctadecanoyl, n-C18:0)  (cytosol)

52. Phosphatidylglycerol phosphate phosphatase (n-C18:0), EC 3.1.3.27
   H2O + Phosphatidylglycerophosphate (dioctadecanoyl, n-C18:0) -> Phosphatidylglycerol (dioctadecanoyl, n-C18:0) + Phosphate  (cytosol)
   Genes: k141_243_31 or k141_81_9

53. Phosphatidylglycerol synthase (n-C18:1), EC 2.7.8.5
   CDP-1,2-dioctadec-11-enoylglycerol + Glycerol 3-phosphate -> CMP + H+ + Phosphatidylglycerophosphate (dioctadec-11-enoyl, n-C18:1)  (cytosol)

54. Phosphatidylglycerol phosphate phosphatase (n-C18:1), EC 3.1.3.27
   H2O + Phosphatidylglycerophosphate (dioctadec-11-enoyl, n-C18:1) -> Phosphatidylglycerol (dioctadec-11-enoyl, n-C18:1) + Phosphate  (cytosol)
   Genes: k141_243_31 or k141_81_9

55. Glycerophosphodiester phosphodiesterase (Glycerophosphoglycerol), EC 3.1.4.46
   Glycerophosphoglycerol + H2O -> Glycerol 3-phosphate + Glycerol + H+  (cytosol)
   Genes: k141_269_24

56. Lysophospholipase L2 (2-acylglycerophosphoethanolamine, n-C12:0)
   2-Acyl-sn-glycero-3-phosphoethanolamine (n-C12:0) + H2O -> Dodecanoate (n-C12:0) + Sn-Glycero-3-phosphoethanolamine + H+  (cytosol)

57. Glycerophosphodiester phosphodiesterase (Glycerophosphoethanolamine), EC 3.1.4.2, 3.1.4.46
   Sn-Glycero-3-phosphoethanolamine + H2O -> Ethanolamine + Glycerol 3-phosphate + H+  (cytosol)
   Genes: k141_269_24 or k141_42_21

58. Lysophospholipase L2 (2-acylglycerophosphoethanolamine, n-C14:1)
   2-Acyl-sn-glycero-3-phosphoethanolamine (n-C14:1) + H2O -> Sn-Glycero-3-phosphoethanolamine + H+ + Tetradecenoate (n-C14:1)  (cytosol)

59. Lysophospholipase L2 (2-acylglycerophosphoethanolamine, n-C16:1)
   2-Acyl-sn-glycero-3-phosphoethanolamine (n-C16:1) + H2O -> Sn-Glycero-3-phosphoethanolamine + H+ + Hexadecenoate (n-C16:1)  (cytosol)

60. Phosphatidylglycerol phosphate phosphatase (periplasm, n-C14:0), EC 3.1.3.27
   H2O + Phosphatidylglycerophosphate (didodecanoyl, n-C12:0) -> Phosphatidylglycerol (didodecanoyl, n-C12:0) + Phosphate  (periplasm)
   Genes: k141_243_31 or k141_81_9

61. Cardiolipin synthase (periplasmic, n-C12:0)
   2 Phosphatidylglycerol (didodecanoyl, n-C12:0) <-> Cardiolipin (tetradodecanoyl, n-C12:0) + Glycerol  (periplasm)
   Genes: k141_204_40 or k141_46_12

62. Cardiolipin hydrolase (periplasm, n-C12:0)
   Cardiolipin (tetradodecanoyl, n-C12:0) + H2O -> H+ + 1,2-didodecanoyl-sn-glycerol 3-phosphate + Phosphatidylglycerol (didodecanoyl, n-C12:0)  (periplasm)

63. Phosphatidate phosphatase (periplasmic, n-C12:0)
   H2O + 1,2-didodecanoyl-sn-glycerol 3-phosphate -> 1,2-Diacyl-sn-glycerol (didodecanoyl, n-C12:0) + Phosphate  (periplasm)
   Genes: k141_81_9

64. Phospholipase A1 (phosphatidylglycerol, n-C12:0) (periplasm)
   H2O + Phosphatidylglycerol (didodecanoyl, n-C12:0) -> 2-Acyl-sn-glycero-3-phosphoglycerol (n-C12:0) + Dodecanoate (n-C12:0) + H+  (periplasm)

65. Cardiolipin synthase (periplasmic, n-C14:0)
   2 Phosphatidylglycerol (ditetradecanoyl, n-C14:0) <-> Cardiolipin (tetratetradecanoyl, n-C14:0) + Glycerol  (periplasm)
   Genes: k141_204_40 or k141_46_12

66. Cardiolipin hydrolase (periplasm, n-C14:0)
   Cardiolipin (tetratetradecanoyl, n-C14:0) + H2O -> H+ + 1,2-ditetradecanoyl-sn-glycerol 3-phosphate + Phosphatidylglycerol (ditetradecanoyl, n-C14:0)  (periplasm)

67. Phosphatidate phosphatase (periplasmic, n-C14:0)
   H2O + 1,2-ditetradecanoyl-sn-glycerol 3-phosphate -> 1,2-Diacyl-sn-glycerol (ditetradecanoyl, n-C14:0) + Phosphate  (periplasm)
   Genes: k141_81_9

68. Cardiolipin synthase (periplasmic, n-C14:1)
   2 Phosphatidylglycerol (ditetradec-7-enoyl, n-C14:1) <-> Cardiolipin (tetratetradec-7-enoyl, n-C14:1) + Glycerol  (periplasm)
   Genes: k141_204_40 or k141_46_12

69. Cardiolipin hydrolase (periplasm, n-C14:1)
   Cardiolipin (tetratetradec-7-enoyl, n-C14:1) + H2O -> H+ + 1,2-ditetradec-7-enoyl-sn-glycerol 3-phosphate + Phosphatidylglycerol (ditetradec-7-enoyl, n-C14:1)  (periplasm)

70. Phosphatidate phosphatase (periplasmic, n-C14:1)
   H2O + 1,2-ditetradec-7-enoyl-sn-glycerol 3-phosphate -> 1,2-Diacyl-sn-glycerol (ditetradec-7-enoyl, n-C14:1) + Phosphate  (periplasm)
   Genes: k141_81_9

71. Phospholipase A1 (phosphatidylglycerol, n-C14:1) (periplasm)
   H2O + Phosphatidylglycerol (ditetradec-7-enoyl, n-C14:1) -> 2-Acyl-sn-glycero-3-phosphoglycerol (n-C14:1) + H+ + Tetradecenoate (n-C14:1)  (periplasm)

72. Cardiolipin synthase (periplasmic, n-C16:0)
   2 Phosphatidylglycerol (dihexadecanoyl, n-C16:0) <-> Cardiolipin (tetrahexadecanoyl, n-C16:0) + Glycerol  (periplasm)
   Genes: k141_204_40 or k141_46_12

73. Cardiolipin hydrolase (periplasm, n-C16:0)
   Cardiolipin (tetrahexadecanoyl, n-C16:0) + H2O -> H+ + 1,2-dihexadecanoyl-sn-glycerol 3-phosphate + Phosphatidylglycerol (dihexadecanoyl, n-C16:0)  (periplasm)

74. Phosphatidate phosphatase (periplasmic, n-C16:0), EC 3.1.3.4
   H2O + 1,2-dihexadecanoyl-sn-glycerol 3-phosphate -> 1,2-Diacyl-sn-glycerol (dihexadecanoyl, n-C16:0) + Phosphate  (periplasm)
   Genes: k141_81_9

75. Cardiolipin synthase (periplasmic, n-C16:1)
   2 Phosphatidylglycerol (dihexadec-9-enoyl, n-C16:1) <-> Cardiolipin (tetrahexadec-9-enoyl, n-C16:1) + Glycerol  (periplasm)
   Genes: k141_204_40 or k141_46_12

76. Cardiolipin hydrolase (periplasm, n-C16:1)
   Cardiolipin (tetrahexadec-9-enoyl, n-C16:1) + H2O -> H+ + 1,2-dihexadec-9-enoyl-sn-glycerol 3-phosphate + Phosphatidylglycerol (dihexadec-9-enoyl, n-C16:1)  (periplasm)

77. Phosphatidate phosphatase (periplasmic, n-C16:1)
   H2O + 1,2-dihexadec-9-enoyl-sn-glycerol 3-phosphate -> 1,2-Diacyl-sn-glycerol (dihexadec-9-enoyl, n-C16:1) + Phosphate  (periplasm)
   Genes: k141_81_9

78. Phospholipase A1 (phosphatidylglycerol, n-C16:1) (periplasm)
   H2O + Phosphatidylglycerol (dihexadec-9-enoyl, n-C16:1) -> 2-Acyl-sn-glycero-3-phosphoglycerol (n-C16:1) + H+ + Hexadecenoate (n-C16:1)  (periplasm)

79. Cardiolipin synthase (periplasmic, n-C18:0)
   2 Phosphatidylglycerol (dioctadecanoyl, n-C18:0) <-> Cardiolipin (tetraoctadecanoyl, n-C18:0) + Glycerol  (periplasm)
   Genes: k141_204_40 or k141_46_12

80. Cardiolipin hydrolase (periplasm, n-C18:0)
   Cardiolipin (tetraoctadecanoyl, n-C18:0) + H2O -> H+ + 1,2-dioctadecanoyl-sn-glycerol 3-phosphate + Phosphatidylglycerol (dioctadecanoyl, n-C18:0)  (periplasm)

81. Phosphatidate phosphatase (periplasmic, n-C18:0)
   H2O + 1,2-dioctadecanoyl-sn-glycerol 3-phosphate -> 1,2-Diacyl-sn-glycerol (dioctadecanoyl, n-C18:0) + Phosphate  (periplasm)
   Genes: k141_81_9

82. Cardiolipin synthase (periplasmic, n-C18:1)
   2 Phosphatidylglycerol (dioctadec-11-enoyl, n-C18:1) <-> Cardiolipin (tetraoctadec-11-enoyl, n-C18:1) + Glycerol  (periplasm)
   Genes: k141_204_40 or k141_46_12

83. Cardiolipin hydrolase (periplasm, n-C18:1)
   Cardiolipin (tetraoctadec-11-enoyl, n-C18:1) + H2O -> H+ + 1,2-dioctadec-11-enoyl-sn-glycerol 3-phosphate + Phosphatidylglycerol (dioctadec-11-enoyl, n-C18:1)  (periplasm)

84. Phosphatidate phosphatase (periplasmic, n-C18:1)
   H2O + 1,2-dioctadec-11-enoyl-sn-glycerol 3-phosphate -> 1,2-Diacyl-sn-glycerol (dioctadec-11-enoyl, n-C18:1) + Phosphate  (periplasm)
   Genes: k141_81_9

85. Phospholipase A1  phosphatidylglycerol  n C181   periplasm
   H2O + Phosphatidylglycerol (dioctadec-11-enoyl, n-C18:1) -> 2-Acyl-sn-glycero-3-phosphoglycerol (n-C18:1) + H+ + Vaccenic acid  (periplasm)

86. Phosphatidylglycerol phosphate phosphatase (periplasm, n-C14:0)
   H2O + Phosphatidylglycerophosphate (ditetradecanoyl, n-C14:0) -> Phosphatidylglycerol (ditetradecanoyl, n-C14:0) + Phosphate  (periplasm)
   Genes: k141_243_31 or k141_81_9

87. Phosphatidylglycerol phosphate phosphatase (periplasm, n-C14:1)
   H2O + Phosphatidylglycerophosphate (ditetradec-7-enoyl, n-C14:1) -> Phosphatidylglycerol (ditetradec-7-enoyl, n-C14:1) + Phosphate  (periplasm)
   Genes: k141_243_31 or k141_81_9

88. Phosphatidylglycerol phosphate phosphatase (periplasm, n-C16:0), EC 3.1.3.27
   H2O + Phosphatidylglycerophosphate (dihexadecanoyl, n-C16:0) -> Phosphatidylglycerol (dihexadecanoyl, n-C16:0) + Phosphate  (periplasm)
   Genes: k141_243_31 or k141_81_9

89. Phosphatidylglycerol phosphate phosphatase (periplasm, n-C16:1), EC 3.1.3.27
   H2O + Phosphatidylglycerophosphate (dihexadec-9-enoyl, n-C16:1) -> Phosphatidylglycerol (dihexadec-9-enoyl, n-C16:1) + Phosphate  (periplasm)
   Genes: k141_243_31 or k141_81_9

90. Phosphatidylglycerol phosphate phosphatase (periplasm, n-C18:0), EC 3.1.3.27
   H2O + Phosphatidylglycerophosphate (dioctadecanoyl, n-C18:0) -> Phosphatidylglycerol (dioctadecanoyl, n-C18:0) + Phosphate  (periplasm)
   Genes: k141_243_31 or k141_81_9

91. Phosphatidylglycerol phosphate phosphatase (periplasm, n-C18:1), EC 3.1.3.27
   H2O + Phosphatidylglycerophosphate (dioctadec-11-enoyl, n-C18:1) -> Phosphatidylglycerol (dioctadec-11-enoyl, n-C18:1) + Phosphate  (periplasm)
   Genes: k141_243_31 or k141_81_9

92. Phospholipase A1 (phosphatidylethanolamine, n-C12:0) (periplasm)
   H2O + Phosphatidylethanolamine (didodecanoyl, n-C12:0) -> 2-Acyl-sn-glycero-3-phosphoethanolamine (n-C12:0) + Dodecanoate (n-C12:0) + H+  (periplasm)

93. Phospholipase A1 (phosphatidylethanolamine, n-C14:0) (periplasm)
   H2O + Phosphatidylethanolamine (ditetradecanoyl, n-C14:0) -> 2-Acyl-sn-glycero-3-phosphoethanolamine (n-C14:0) + H+ + Tetradecanoate (n-C14:0)  (periplasm)

94. Phospholipase A1 (phosphatidylethanolamine, n-C14:1) (periplasm)
   H2O + Phosphatidylethanolamine (ditetradec-7-enoyl, n-C14:1) -> 2-Acyl-sn-glycero-3-phosphoethanolamine (n-C14:1) + H+ + Tetradecenoate (n-C14:1)  (periplasm)

95. Phospholipase A1 (phosphatidylethanolamine, n-C16:0) (periplasm), EC 3.1.1.32
   H2O + Phosphatidylethanolamine (dihexadecanoyl, n-C16:0) -> 2-Acyl-sn-glycero-3-phosphoethanolamine (n-C16:0) + H+ + Hexadecanoate (n-C16:0)  (periplasm)

96. Phospholipase A1 (phosphatidylethanolamine, n-C16:1) (periplasm)
   H2O + Phosphatidylethanolamine (dihexadec-9enoyl, n-C16:1) -> 2-Acyl-sn-glycero-3-phosphoethanolamine (n-C16:1) + H+ + Hexadecenoate (n-C16:1)  (periplasm)

97. Phospholipase A1 (phosphatidylethanolamine, n-C18:0) (periplasm), EC 3.1.1.32
   H2O + Phosphatidylethanolamine (dioctadecanoyl, n-C18:0) -> 2-Acyl-sn-glycero-3-phosphoethanolamine (n-C18:0) + H+ + Octadecanoate (n-C18:0)  (periplasm)

98. Phospholipase A1 (phosphatidylethanolamine, n-C18:1) (periplasm)
   H2O + Phosphatidylethanolamine (dioctadec-11-enoyl, n-C18:1) -> 2-Acyl-sn-glycero-3-phosphoethanolamine (n-C18:1) + H+ + Octadecenoate (n-C18:1)  (periplasm)

99. Diacylglycerol kinase (n-C14:0)
   1,2-Diacyl-sn-glycerol (ditetradecanoyl, n-C14:0) + ATP -> ADP + H+ + 1,2-ditetradecanoyl-sn-glycerol 3-phosphate  (cytosol)

100. CDP-diacylglycerol synthetase (n-C14:0), EC 2.7.7.41
   CTP + H+ + 1,2-ditetradecanoyl-sn-glycerol 3-phosphate -> CDP-1,2-ditetradecanoylglycerol + Diphosphate  (cytosol)
   Genes: k141_197_8

101. Phosphatidate phosphatase (n-C14:0)
   H2O + 1,2-ditetradecanoyl-sn-glycerol 3-phosphate -> 1,2-Diacyl-sn-glycerol (ditetradecanoyl, n-C14:0) + Phosphate  (cytosol)
   Genes: k141_81_9

102. Diacylglycerol kinase (n-C16:0), EC 2.7.1.107
   1,2-Diacyl-sn-glycerol (dihexadecanoyl, n-C16:0) + ATP -> ADP + H+ + 1,2-dihexadecanoyl-sn-glycerol 3-phosphate  (cytosol)

103. CDP-diacylglycerol synthetase (n-C16:0), EC 2.7.7.41
   CTP + H+ + 1,2-dihexadecanoyl-sn-glycerol 3-phosphate -> CDP-1,2-dihexadecanoylglycerol + Diphosphate  (cytosol)
   Genes: k141_197_8

104. Phosphatidate phosphatase (n-C16:0), EC 3.1.3.4
   H2O + 1,2-dihexadecanoyl-sn-glycerol 3-phosphate -> 1,2-Diacyl-sn-glycerol (dihexadecanoyl, n-C16:0) + Phosphate  (cytosol)
   Genes: k141_81_9

105. Diacylglycerol kinase (n-C18:0)
   1,2-Diacyl-sn-glycerol (dioctadecanoyl, n-C18:0) + ATP -> ADP + H+ + 1,2-dioctadecanoyl-sn-glycerol 3-phosphate  (cytosol)

106. CDP-diacylglycerol synthetase (n-C18:0), EC 2.7.7.41
   CTP + H+ + 1,2-dioctadecanoyl-sn-glycerol 3-phosphate -> CDP-1,2-dioctadecanoylglycerol + Diphosphate  (cytosol)
   Genes: k141_197_8

107. Phosphatidate phosphatase (n-C18:0)
   H2O + 1,2-dioctadecanoyl-sn-glycerol 3-phosphate -> 1,2-Diacyl-sn-glycerol (dioctadecanoyl, n-C18:0) + Phosphate  (cytosol)
   Genes: k141_81_9

108. Diacylglycerol kinase (n-C18:1)
   1,2-Diacyl-sn-glycerol (dioctadec-11-enoyl, n-C18:1) + ATP -> ADP + H+ + 1,2-dioctadec-11-enoyl-sn-glycerol 3-phosphate  (cytosol)

109. CDP-diacylglycerol synthetase (n-C18:1), EC 2.7.7.41
   CTP + H+ + 1,2-dioctadec-11-enoyl-sn-glycerol 3-phosphate -> CDP-1,2-dioctadec-11-enoylglycerol + Diphosphate  (cytosol)
   Genes: k141_197_8

110. Phosphatidate phosphatase (n-C18:1)
   H2O + 1,2-dioctadec-11-enoyl-sn-glycerol 3-phosphate -> 1,2-Diacyl-sn-glycerol (dioctadec-11-enoyl, n-C18:1) + Phosphate  (cytosol)
   Genes: k141_81_9